Glyoxylate and dicarboxylate metabolism in Brachyspira hyodysenteriae (strain ATCC 49526 / WA1)
Subsystem of Path2Models BMID000000140312, a genome-scale metabolic model of Brachyspira hyodysenteriae (strain ATCC 49526 / WA1). It holds 23 reactions and 26 genes.
The model assigns no subsystems; reactions are grouped by the KEGG pathway of their KEGG reaction, so a group may be only a fragment of its pathway. Arrows are two-way because the pipeline did not curate directions.

- CoA + acetoacetyl-CoA(4-) ⇌ 2 acetyl-CoA(4-) in the intracellular. Acetyl-CoA:acetyl-CoA C-acetyltransferase (EC 2.3.1.16, 2.3.1.9), encoded by BHWA1_00110 or BHWA1_01674.
- H2O + acetyl-CoA(4-) + oxaloacetate ⇌ H(+) + CoA + citrate in the intracellular. acetyl-CoA:oxaloacetate C-acetyltransferase (thioester-hydrolysing) (EC 2.3.3.1, 2.3.3.3, 4.1.3.7), encoded by BHWA1_02090 or BHWA1_02091 or BHWA1_02092.
- H2O + cis-aconitate(3-) ⇌ citrate in the intracellular. citrate hydro-lyase (cis-aconitate-forming) (EC 4.2.1.3, 4.2.1.4), encoded by MetaCyc_GJI7_1038_MONOMER.
- acetyl-CoA(4-) + glyoxylate ⇌ (S)-malyl-CoA in the intracellular. (3S)-3-carboxy-3-hydroxypropanoyl-CoA glyoxylate-lyase (acetyl-CoA-forming) (EC 4.1.3.24), encoded by MetaCyc_GJI7_2078_MONOMER.
- CoA + ATP + (S)-malate ⇌ (S)-malyl-CoA + ADP + phosphate in the intracellular. (S)-Malate:CoA ligase (ADP-forming) (EC 6.2.1.9), no gene assigned.
- H(+) + L-glutamine zwitterion + ADP + phosphate ⇌ NH4(+) + ATP + L-glutamate in the intracellular. L-Glutamate:ammonia ligase (ADP-forming) (EC 6.3.1.2), encoded by BHWA1_00495 or MetaCyc_GJI7_494_MONOMER.
- 2 H(+) + 2 reduced ferredoxin + 2-oxoglutarate + L-glutamine zwitterion ⇌ 2 oxidized ferredoxin + 2 L-glutamate in the intracellular. L-glutamate:ferredoxin oxidoreductase (transaminating) (EC 1.4.7.1), encoded by MetaCyc_GJI7_1218_MONOMER.
- glycine + (6S)-5,6,7,8-tetrahydrofolate + NAD(+) ⇌ NADH(2-) + CO(2) + NH4(+) + (6R)-5,10-methylenetetrahydrofolate in the intracellular. glycine synthase (EC 1.4.4.2, 1.8.1.4, 2.1.2.10), no gene assigned.
- (6R)-5,10-methylenetetrahydrofolate + H2O + glycine ⇌ L-serine + (6S)-5,6,7,8-tetrahydrofolate in the intracellular. 5,10-Methylenetetrahydrofolate:glycine hydroxymethyltransferase (EC 2.1.2.1), encoded by BHWA1_02380 or MetaCyc_GJI7_2366_MONOMER.
- L-serine + glyoxylate ⇌ glycine + 3-hydroxypyruvate in the intracellular. L-Serine:glyoxylate aminotransferase (EC 2.6.1.45), encoded by BHWA1_02380 or MetaCyc_GJI7_562_MONOMER.
- H(+) + NADH(2-) + 3-hydroxypyruvate ⇌ D-glycerate + NAD(+) in the intracellular. D-Glycerate:NAD+ 2-oxidoreductase (EC 1.1.1.26, 1.1.1.29, 1.1.1.79, 1.1.1.81), encoded by BHWA1_02068.
- H(+) + 3-phospho-D-glycerate + ADP ⇌ D-glycerate + ATP in the intracellular. ATP:(R)-glycerate 3-phosphotransferase (EC 2.7.1.31), encoded by BHWA1_01463 or MetaCyc_GJI7_1455_MONOMER.
- H(+) + 3-hydroxypyruvate + NADPH ⇌ D-glycerate + NADP(+) in the intracellular. D-Glycerate:NADP+ 2-oxidoreductase (EC 1.1.1.79, 1.1.1.81, 1.1.1.92), encoded by BHWA1_02068 or MetaCyc_GJI7_561_MONOMER.
- H(+) + NADPH + glyoxylate ⇌ glycolate + NADP(+) in the intracellular. glycolate:NADP+ oxidoreductase (EC 1.1.1.26, 1.1.1.79), encoded by BHWA1_02068.
- H2O + 2-phosphonatoglycolate(3-) ⇌ glycolate + phosphate in the intracellular. 2-Phosphoglycolate phosphohydrolase (EC 3.1.3.18), encoded by BHWA1_00355 or BHWA1_00848.
- H(+) + NADH(2-) + glyoxylate ⇌ glycolate + NAD(+) in the intracellular. Glycolate:NAD+ oxidoreductase (EC 1.1.1.26, 1.1.1.29, 1.1.1.79), encoded by BHWA1_02068.
- hydrogen peroxide + glyoxylate ⇌ glycolate + dioxygen in the intracellular. Glycolate:oxygen 2-oxidoreductase (EC 1.1.3.-, 1.1.3.15), encoded by BHWA1_02068.
- AH2 + glyoxylate ⇌ glycolate + an oxidized electron acceptor in the intracellular. glycolate:acceptor 2-oxidoreductase (EC 1.1.99.14), encoded by BHWA1_02068.
- 2 H2O + dioxygen ⇌ 2 hydrogen peroxide in the intracellular. hydrogen-peroxide:hydrogen-peroxide oxidoreductase (EC 1.11.1.21, 1.11.1.6), encoded by BHWA1_00919 or MetaCyc_GJI7_917_MONOMER.
- H(+) + NADH(2-) + oxaloacetate ⇌ NAD(+) + (S)-malate in the intracellular. (S)-malate:NAD+ oxidoreductase (EC 1.1.1.299, 1.1.1.37, 1.1.1.38), encoded by MetaCyc_GJI7_1739_MONOMER.
- H2O + 10-formyltetrahydrofolate(2-) ⇌ H(+) + formate + (6S)-5,6,7,8-tetrahydrofolate in the intracellular. 10-Formyltetrahydrofolate amidohydrolase (EC 3.5.1.10), no gene assigned.
- pyruvate + glyoxylate ⇌ 4-hydroxy-2-oxoglutarate(2-) in the intracellular. 4-hydroxy-2-oxoglutarate glyoxylate-lyase (pyruvate-forming) (EC 4.1.1.3, 4.1.2.14, 4.1.3.16), encoded by BHWA1_02238.
- H2O + crotonoyl-CoA(4-) ⇌ (R)-3-hydroxybutanoyl-CoA(4-) in the intracellular. (3R)-3-Hydroxybutanoyl-CoA hydro-lyase (EC 1.1.1.36, 4.2.1.55), encoded by BHWA1_00111 or MetaCyc_GJI7_111_MONOMER or MetaCyc_GJI7_112_MONOMER.